One subsystem of AGORA 1.03 Escherichia albertii TW07627, a genome-scale metabolic model of Escherichia albertii TW07627: 14 reactions and 17 genes.

1. Erythrose 4-phosphate dehydrogenase, EC 1.2.1.72
   D-Erythrose 4-phosphate + H2O + NAD+ <-> 4-Phospho-D-erythronate + 2 H+ + NADH  (cytosol)
   Genes: 502347.3.peg.2328 or 502347.3.peg.2640

2. Erythronate 4-phosphate (4per) dehydrogenase, EC 1.1.1.290
   4-Phospho-D-erythronate + NAD+ <-> H+ + NADH + 2-Oxo-3-hydroxy-4-phosphobutanoate  (cytosol)
   Genes: 502347.3.peg.1508 or 502347.3.peg.4252 or 502347.3.peg.968

3. O-Phospho-4-hydroxy-L-threonine:2-oxoglutarate aminotransferase, EC 2.6.1.52
   L-glutamate(1-) + 2-Oxo-3-hydroxy-4-phosphobutanoate <-> 2-Oxoglutarate + O-Phospho-4-hydroxy-L-threonine  (cytosol)
   Genes: 502347.3.peg.3656

4. 4-Hydroxy-L-threonine synthase, EC 4.2.3, 4.2.3.1
   H2O + O-Phospho-4-hydroxy-L-threonine -> 4-Hydroxy-L-threonine + phosphate  (cytosol)
   Genes: g.1841.peg.3600

5. Pyridoxine 5-phosphate synthase
   1-deoxy-D-xylulose 5-phosphate + NAD+ + O-Phospho-4-hydroxy-L-threonine -> CO2 + 2 H2O + H+ + NADH + Pyridoxine 5-phosphate + phosphate  (cytosol)
   Genes: 502347.3.peg.1280

6. Pyridoxine 5-Phosphate Oxidase
   O2 + Pyridoxine 5-phosphate -> Hydrogen peroxide + Pyridoxal 5-phosphate  (cytosol)
   Genes: g.1841.peg.1292

7. pyridoxine 5-phosphate oxidase (anaerboic
   NAD+ + Pyridoxine 5-phosphate -> H+ + NADH + Pyridoxal 5-phosphate  (cytosol)
   Genes: 502347.3.peg.2473

8. NAD-dependent threonine 4-phosphate dehydrogenase
   NAD+ + O-Phospho-4-hydroxy-L-threonine <-> 2-Amino-3-oxo-4-phosphonooxybutyrate + H+ + NADH  (cytosol)
   Genes: ((g.1841.peg.2154)) or ((g.1841.peg.2154))

9. 4-hydroxythreonine-4-phosphate dehydrogenase
   2-Amino-3-oxo-4-phosphonooxybutyrate + H+ -> 3-Amino-2-oxopropyl phosphate + CO2  (cytosol)
   Genes: g.1841.peg.2154

10. pyridoxine 5-phosphate synthase
   3-Amino-2-oxopropyl phosphate + 1-deoxy-D-xylulose 5-phosphate -> 2 H2O + H+ + Pyridoxine 5-phosphate + phosphate  (cytosol)
   Genes: g.1841.peg.2

11. Pyridoxamine Kinase, EC 2.7.1.35
   ATP + Pyridoxamine -> ADP + H+ + Pyridoxamine 5-phosphate  (cytosol)
   Genes: ((g.1841.peg.1081 or g.1841.peg.879)) or ((g.1841.peg.3742))

12. Pyridoxamine 5-Phosphate Oxidase
   H2O + O2 + Pyridoxamine 5-phosphate -> Hydrogen peroxide + Ammonium + Pyridoxal 5-phosphate  (cytosol)
   Genes: 502347.3.peg.2473

13. Pyridoxal Kinase, EC 2.7.1.35
   ATP + Pyridoxal -> ADP + H+ + Pyridoxal 5-phosphate  (cytosol)
   Genes: 502347.3.peg.1416 or 502347.3.peg.2471

14. Pyridoxine Kinase, EC 2.7.1.35
   ATP + Pyridoxine -> ADP + H+ + Pyridoxine 5-phosphate  (cytosol)
   Genes: ((g.1841.peg.879 or g.1841.peg.1081)) or ((g.1841.peg.3742))

Subsystem: Vitamin B6 metabolism